Methane metabolism in Thermomicrobium roseum (strain ATCC 27502 / DSM 5159 / P-2)
Subsystem of Path2Models BMID000000140558, a genome-scale metabolic model of Thermomicrobium roseum (strain ATCC 27502 / DSM 5159 / P-2). It holds 35 reactions and 82 genes.
The model assigns no subsystems; reactions are grouped by the KEGG pathway of their KEGG reaction, so a group may be only a fragment of its pathway. Arrows are two-way because the pipeline did not curate directions.

1. ATP:D-fructose-6-phosphate 1-phosphotransferase, EC 2.7.1.11
   H(+) + D-fructofuranose 1,6-bisphosphate(4-) + ADP <=> ATP + beta-D-fructofuranose 6-phosphate(2-)  (intracellular)
   Genes: trd_0608 or trd_1096 or trd_0336 or MetaCyc_GI0S_604_MONOMER or MetaCyc_GI0S_1084_MONOMER
   KEGG R00756, R04779

2. D-Fructose-1,6-bisphosphate 1-phosphohydrolase, EC 3.1.3.11
   H2O + D-fructofuranose 1,6-bisphosphate(4-) <=> beta-D-fructofuranose 6-phosphate(2-) + phosphate  (intracellular)
   Genes: trd_0336 or trd_0608 or trd_1096 or MetaCyc_GI0S_334_MONOMER
   KEGG R00762, R04780

3. phosphate:oxaloacetate carboxy-lyase (adding phosphate;phosphoenolpyruvate-forming), EC 4.1.1.31
   H(+) + oxaloacetate + phosphate <=> CO(2) + H2O + phosphoenolpyruvate  (intracellular)
   Genes: trd_1060
   KEGG R00345

4. Formate:NAD+ oxidoreductase, EC 1.2.1.2
   formate + NAD(+) <=> NADH(2-) + CO(2)  (intracellular)
   Genes: trd_1471 or trd_1973 or trd_1974 or trd_A0056 or MetaCyc_GI0S_2596_MONOMER or MetaCyc_GI0S_786_MONOMER or MetaCyc_GI0S_2024_MONOMER or MetaCyc_GI0S_2025_MONOMER
   KEGG R00519

5. carbon-monoxide,water:ferredoxin oxidoreductase, EC 1.2.7.4
   CO(2) + reduced ferredoxin <=> oxidized ferredoxin + H2O + carbon monoxide(1+)  (intracellular)
   Genes: trd_0577 or trd_0578 or trd_1206 or trd_1208 or trd_A0068 or trd_A0564 or trd_A0565 or trd_A0566 or trd_A0776 or trd_A0777
   KEGG R07157

6. carbon monoxide dehydrogenase/acetyl-CoA synthase (CODH/ACS), EC 1.2.7.4, 1.2.99.2, 2.1.1.245, 2.3.1.-, 2.3.1.169
   H(+) + acetyl-CoA(4-) + 5,6,7,8-tetrahydromethanopterin(3-) <=> CoA + 5-methyl-5,6,7,8-tetrahydromethanopterin + carbon monoxide(1+)  (intracellular)
   Genes: trd_0577 or trd_0578 or trd_1206 or trd_1208 or trd_A0068 or trd_A0564 or trd_A0565 or trd_A0566 or trd_A0776 or trd_A0777
   KEGG R09096

7. pyruvate:ferredoxin 2-oxidoreductase (CoA-acetylating), EC 1.2.7.-, 1.2.7.1
   H(+) + CO(2) + reduced ferredoxin + acetyl-CoA(4-) <=> CoA + oxidized ferredoxin + pyruvate  (intracellular)
   Genes: trd_1493 or trd_1494 or trd_1733 or trd_1734 or trd_1735 or trd_1807 or trd_1808 or trd_A0486
   KEGG R01196

8. ATP:pyruvate,water phosphotransferase, EC 2.7.9.2
   H2O + pyruvate + ATP <=> 2 H(+) + AMP + phosphoenolpyruvate + phosphate  (intracellular)
   Genes: trd_1681 or trd_A0070 or trd_A0075 or trd_A0779 or trd_A0780 or trd_1728 or MetaCyc_GI0S_2043_MONOMER or MetaCyc_GI0S_2747_MONOMER
   KEGG R00199

9. 2-phospho-D-glycerate hydro-lyase (phosphoenolpyruvate-forming), EC 4.2.1.11
   H2O + phosphoenolpyruvate <=> 2-phospho-D-glycerate  (intracellular)
   Genes: trd_0642 or MetaCyc_GI0S_637_MONOMER
   KEGG R00658

10. 2-Phospho-D-glycerate 2,3-phosphomutase, EC 5.4.2.1, 5.4.2.4
   3-phospho-D-glycerate <=> 2-phospho-D-glycerate  (intracellular)
   Genes: trd_0643 or trd_1065 or MetaCyc_GI0S_638_MONOMER
   KEGG R01518

11. ATP:(R)-glycerate 2-phosphotransferase, EC 2.7.1.165, 2.7.1.31
   H(+) + 2-phospho-D-glycerate + ADP <=> D-glycerate + ATP  (intracellular)
   Genes: MetaCyc_GI0S_1019_MONOMER
   KEGG R08572

12. D-Glycerate:NAD+ 2-oxidoreductase, EC 1.1.1.26, 1.1.1.29, 1.1.1.79, 1.1.1.81
   H(+) + NADH(2-) + 3-hydroxypyruvate <=> D-glycerate + NAD(+)  (intracellular)
   Genes: trd_1031 or trd_0796
   KEGG R01388

13. (S)-malate:NAD+ oxidoreductase, EC 1.1.1.299, 1.1.1.37, 1.1.1.38
   H(+) + NADH(2-) + oxaloacetate <=> NAD(+) + (S)-malate  (intracellular)
   Genes: trd_0921 or MetaCyc_GI0S_913_MONOMER
   KEGG R00342

14. (S)-Malate:CoA ligase (ADP-forming), EC 6.2.1.9
   CoA + ATP + (S)-malate <=> (S)-malyl-CoA + ADP + phosphate  (intracellular)
   Genes: MetaCyc_GI0S_1791_MONOMER
   KEGG R01256

15. (3S)-3-carboxy-3-hydroxypropanoyl-CoA glyoxylate-lyase (acetyl-CoA-forming), EC 4.1.3.24
   acetyl-CoA(4-) + glyoxylate <=> (S)-malyl-CoA  (intracellular)
   Genes: MetaCyc_GI0S_453_MONOMER
   KEGG R00473

16. 3-Phospho-D-glycerate:NAD+ 2-oxidoreductase, EC 1.1.1.95
   H(+) + NADH(2-) + 3-phospho-hydroxypyruvate <=> 3-phospho-D-glycerate + NAD(+)  (intracellular)
   Genes: trd_1777 or trd_1852 or MetaCyc_GI0S_1765_MONOMER
   KEGG R01513

17. S-(hydroxymethyl)glutathione dehydrogenase, EC 1.-.-.-, 1.1.1.284
   H(+) + NADH(2-) + S-formylglutathionate(1-) <=> S-(hydroxymethyl)glutathione(1-) + NAD(+)  (intracellular)
   Genes: trd_0767 or trd_A0843
   KEGG R06983

18. S-(hydroxymethyl)glutathione synthase, EC 4.4.1.22
   formaldehyde + glutathione <=> S-(hydroxymethyl)glutathione(1-)  (intracellular)
   KEGG R06982

19. formate:NADP+ oxidoreductase, EC 1.2.1.2, 1.2.1.43
   formate + NADP(+) <=> CO(2) + NADPH  (intracellular)
   Genes: trd_1471 or trd_1973 or trd_1974 or trd_A0056 or MetaCyc_GI0S_2596_MONOMER
   KEGG R00134

20. Coenzyme B:coenzyme M:methanophenazine oxidoreductase, EC 1.8.98.1
   methanophenazine + coenzyme M + Coenzyme B <=> CoM-S-S-CoB(4-) + dihydromethanophenazine  (intracellular)
   Genes: trd_0153 or trd_0154 or trd_0155
   KEGG R04540

21. (2S)-lactyl-2-diphospho-5'-guanosine:7,8-didemethyl-8-hydroxy-5-deazariboflavin lactylphosphotransferase, EC 2.7.8.28
   H(+) + GMP(3-) + F420-0(2-) <=> 7,8-didemethyl-8-hydroxy-5-deazariboflavin + L-lactyl-2-diphospho-5'-guanosine  (intracellular)
   Genes: trd_A0801 or MetaCyc_GI0S_2769_MONOMER
   KEGG R09398

22. 4-hydroxyphenylpyruvate:5-amino-6-(D-ribitylamino)uracil 4-hydroxybenzyltransferase, EC 2.5.1.77
   3 H(+) + NH4(+) + 7,8-didemethyl-8-hydroxy-5-deazariboflavin + oxalate(2-) + 2 5'-deoxyadenosine + 2 L-methionine zwitterion <=> H(+) + 3-(4-hydroxyphenyl)pyruvate + 2 S-adenosyl-L-methionine + H2O + 5-amino-6-(D-ribitylamino)uracil  (intracellular)
   Genes: MetaCyc_GI0S_2867_MONOMER or MetaCyc_GI0S_2868_MONOMER
   KEGG R09396

23. GTP:2-phospho-L-lactate guanylyltransferase, EC 2.7.7.68
   H(+) + (2S)-2-phospholactate + GTP <=> diphosphate(3-) + L-lactyl-2-diphospho-5'-guanosine  (intracellular)
   Genes: trd_A0802 or MetaCyc_GI0S_2770_MONOMER
   KEGG R09397

24. Acetate:CoA ligase (AMP-forming), EC 6.2.1.1
   diphosphate(3-) + AMP + acetyl-CoA(4-) <=> CoA + acetate + ATP  (intracellular)
   Genes: trd_0711 or trd_1117 or trd_1139 or MetaCyc_GI0S_705_MONOMER or MetaCyc_GI0S_1105_MONOMER or MetaCyc_GI0S_1127_MONOMER
   KEGG R00235

25. ATP:acetate phosphotransferase, EC 2.7.2.1, 2.7.2.15
   acetyl phosphate(2-) + ADP <=> acetate + ATP  (intracellular)
   Genes: MetaCyc_GI0S_640_MONOMER
   KEGG R00315

26. acetyl-CoA:phosphate acetyltransferase, EC 2.3.1.8
   CoA + acetyl phosphate(2-) <=> acetyl-CoA(4-) + phosphate  (intracellular)
   KEGG R00230

27. D-fructose-1,6-bisphosphate D-glyceraldehyde-3-phosphate-lyase (glycerone-phosphate-forming), EC 4.1.2.13
   D-fructofuranose 1,6-bisphosphate(4-) <=> D-glyceraldehyde 3-phosphate + glycerone phosphate  (intracellular)
   Genes: MetaCyc_GI0S_2310_MONOMER or MetaCyc_GI0S_2885_MONOMER or MetaCyc_GI0S_195_MONOMER
   KEGG R01068, R01070

28. S-Formylglutathione hydrolase, EC 3.1.2.12
   H2O + S-formylglutathionate(1-) <=> H(+) + formate + glutathione  (intracellular)
   KEGG R00527

29. O-phospho-L-serine phosphohydrolase, EC 3.1.3.2, 3.1.3.26, 3.1.3.3, 3.1.3.8
   H2O + O-phospho-L-serine <=> L-serine + phosphate  (intracellular)
   KEGG R00582

30. 5,10-Methylenetetrahydrofolate:glycine hydroxymethyltransferase, EC 2.1.2.1
   (6R)-5,10-methylenetetrahydrofolate + H2O + glycine <=> L-serine + (6S)-5,6,7,8-tetrahydrofolate  (intracellular)
   Genes: trd_0755 or trd_0751 or MetaCyc_GI0S_748_MONOMER
   KEGG R00945

31. 5,10-methylenetetrahydromethanopterin:glycine hydroxymethyltransferase, EC 2.1.2.-, 2.1.2.1
   H2O + glycine + 5,10-methylenetetrahydromethanopterin(3-) <=> L-serine + 5,6,7,8-tetrahydromethanopterin(3-)  (intracellular)
   Genes: trd_0755
   KEGG R09099

32. L-Serine:glyoxylate aminotransferase, EC 2.6.1.45
   L-serine + glyoxylate <=> glycine + 3-hydroxypyruvate  (intracellular)
   Genes: trd_0755 or MetaCyc_GI0S_1025_MONOMER
   KEGG R00588

33. 3-Phosphoserine:2-oxoglutarate aminotransferase, EC 2.6.1.52
   2-oxoglutarate + O-phospho-L-serine <=> 3-phospho-hydroxypyruvate + L-glutamate  (intracellular)
   KEGG R04173

34. L-glutamate:coenzyme F420-0 ligase (GDP-forming), EC 6.3.2.31
   H(+) + F420-0(2-) + GTP + L-glutamate <=> H(+) + coenzyme F420-1(3-) + GDP(2-) + phosphate  (intracellular)
   Genes: trd_A0548
   KEGG R09399

35. L-glutamate:coenzyme F420-1 ligase (GDP-forming), EC 6.3.2.34
   H(+) + coenzyme F420-1(3-) + GTP + L-glutamate <=> H(+) + GDP(2-) + coenzyme gamma-F420-2(4-) + phosphate  (intracellular)
   Genes: trd_A0548
   KEGG R09400

Genes: trd_0642, MetaCyc_GI0S_637_MONOMER, trd_0643, trd_1065, MetaCyc_GI0S_638_MONOMER, trd_0608, trd_1096, trd_0336, MetaCyc_GI0S_604_MONOMER, MetaCyc_GI0S_1084_MONOMER, MetaCyc_GI0S_334_MONOMER, trd_0711, trd_1117, trd_1139, MetaCyc_GI0S_705_MONOMER, MetaCyc_GI0S_1105_MONOMER, MetaCyc_GI0S_1127_MONOMER, trd_0921, MetaCyc_GI0S_913_MONOMER, trd_1777, trd_1852, MetaCyc_GI0S_1765_MONOMER, trd_0755, trd_0751, MetaCyc_GI0S_748_MONOMER, trd_1031, trd_0796, trd_1060, trd_1681, trd_A0070, trd_A0075, trd_A0779, trd_A0780, trd_1728, MetaCyc_GI0S_2043_MONOMER, MetaCyc_GI0S_2747_MONOMER, trd_1471, trd_1973, trd_1974, trd_A0056, MetaCyc_GI0S_2596_MONOMER, MetaCyc_GI0S_786_MONOMER, MetaCyc_GI0S_2024_MONOMER, MetaCyc_GI0S_2025_MONOMER, trd_0577, trd_0578, trd_1206, trd_1208, trd_A0068, trd_A0564, trd_A0565, trd_A0566, trd_A0776, trd_A0777, trd_0767, trd_A0843, trd_0153, trd_0154, trd_0155, trd_A0801, MetaCyc_GI0S_2769_MONOMER, trd_A0802, MetaCyc_GI0S_2770_MONOMER, trd_A0548, trd_1493, trd_1494, trd_1733, trd_1734, trd_1735, trd_1807, trd_1808, trd_A0486, MetaCyc_GI0S_1025_MONOMER, MetaCyc_GI0S_2310_MONOMER, MetaCyc_GI0S_2885_MONOMER, MetaCyc_GI0S_195_MONOMER, MetaCyc_GI0S_2867_MONOMER, MetaCyc_GI0S_2868_MONOMER, MetaCyc_GI0S_640_MONOMER, MetaCyc_GI0S_1019_MONOMER, MetaCyc_GI0S_1791_MONOMER, MetaCyc_GI0S_453_MONOMER